Generated by homology with MetaCyc database (JunGeng/Microbiota-D3), a genome-scale metabolic model of Edwardsiella tarda: subsystems with one or two reactions (part 5 of 5)

- ATP + riboflavin → ADP + FMN + H+ in the system. riboflavin kinase (EC 2.7.1.26), encoded by ribF.
Subsystem: roseoflavin biosynthesis

- ribose-5-phosphate ⇌ D-ribulose 5-phosphate in the system. ribose-5-phosphate isomerase;ribose-5-phosphate isomerase A;ribose 5-phosphate isomerase (EC 5.3.1.6), encoded by rpiA.
- Sedoheptulose7-phosphate + D-glyceraldehyde 3-phosphate ⇌ D-erythrose 4-phosphate + beta-D-fructofuranose 6-phosphate in the system. transaldolase (EC 2.2.1.2), encoded by tal.
Subsystem: pentose phosphate pathway (non-oxidative branch)

- ATP + H2O → ADP + H+ + phosphate in the system. glucosyl-oleandomycin-exporting ATPase (EC 7.6.2.2), encoded by K8O98_RS07955 or WP_005290433.1 or K8O98_RS13850 or WP_005297380.1.
Subsystem: oleandomycin activation/inactivation

- A(H2) + DsrC-L-Cysteine + 2 H+ + sulfite → an oxidized electron carrier + DsrC-trisulfides + 3 H2O in the system. dissimilatory sulfite reductase (EC 1.8.99.5), encoded by WP_005285960.1 or WP_005285962.1.
Subsystem: dissimilatory sulfate reduction I (to hydrogen sufide))

- A(H2) + DsrC-L-Cysteine + 2 H+ + sulfite → an oxidized electron carrier + DsrC-trisulfides + 3 H2O in the system. dissimilatory sulfite reductase (EC 1.8.99.5), encoded by WP_005285960.1 or WP_005285962.1.
Subsystem: superpathway of tetrathionate reduction (Salmonella typhimurium)

- A(H2) + DsrC-L-Cysteine + 2 H+ + sulfite → an oxidized electron carrier + DsrC-trisulfides + 3 H2O in the system. dissimilatory sulfite reductase (EC 1.8.99.5), encoded by WP_005285960.1 or WP_005285962.1.
Subsystem: superpathway of thiosulfate metabolism (Desulfovibrio sulfodismutans)

- phosphate + xanthosine → alpha-D-ribose-1-phosphate + xanthine in the system. xanthosine phosphorylase;purine nucleoside phosphorylase (EC 2.4.2.1), encoded by ppnP or WP_005287041.1. PMID 11337031, 12180982.
- 5-phospho-alpha-D-ribose 1-diphosphate + xanthine → diphosphate + XMP in the system. xanthine phosphoribosyltransferase (EC 2.4.2.22), encoded by WP_005283102.1.
Subsystem: xanthine and xanthosine salvage

- 4 H+ + uroporphyrinogen-III → 4 CO2 + coproporphyrinogen III in the system. uroporphyrinogen-III decarboxylase;uroporphyrinogen decarboxylase;uroporphyrinogen III decarboxylase (EC 4.1.1.37), encoded by hemE.
- 3 oxygen + protoporphyrinogen IX → 3 hydrogen peroxide + protoporphyrin IX in the system. protoporphyrinogen oxidase;protoporphyrinogen IX oxidase (EC 1.3.3.4), encoded by WP_005290291.1.
Subsystem: 3,8-divinyl-chlorophyllide a biosynthesis I (aerobic, light-dependent)

- 4 H+ + uroporphyrinogen-III → 4 CO2 + coproporphyrinogen III in the system. uroporphyrinogen-III decarboxylase;uroporphyrinogen decarboxylase;uroporphyrinogen III decarboxylase (EC 4.1.1.37), encoded by hemE.
- 3 oxygen + protoporphyrinogen IX → 3 hydrogen peroxide + protoporphyrin IX in the system. protoporphyrinogen oxidase;protoporphyrinogen IX oxidase (EC 1.3.3.4), encoded by WP_005290291.1.
Subsystem: 3,8-divinyl-chlorophyllide a biosynthesis III (aerobic, light independent)

- 4 H+ + uroporphyrinogen-III → 4 CO2 + coproporphyrinogen III in the system. uroporphyrinogen-III decarboxylase;uroporphyrinogen decarboxylase;uroporphyrinogen III decarboxylase (EC 4.1.1.37), encoded by hemE.
Subsystem: heme b biosynthesis IV (Gram-positive bacteria)

- 5-phospho-alpha-D-ribose 1-diphosphate + uracil → diphosphate + UMP in the system. uracil phosphoribosyltransferase (EC 2.4.2.9), encoded by upp.
Subsystem: pyrimidine nucleobases salvage I

- UDP-alpha-D-glucose + 2 NAD+ + H2O → 2 NADH + 3 H+ + UDP-alpha-D-glucuronate in the system. UDP-glucose 6-dehydrogenase;UDP-glucose dehydrogenase (EC 1.1.1.22), encoded by WP_005284185.1.
Subsystem: UDP-alpha-D-glucuronate biosynthesis (from UDP-glucose)

- UDP-alpha-D-glucose + 2 NAD+ + H2O → 2 NADH + 3 H+ + UDP-alpha-D-glucuronate in the system. UDP-glucose 6-dehydrogenase;UDP-glucose dehydrogenase (EC 1.1.1.22), encoded by WP_005284185.1.
- UDP-N-acetyl-alpha-D-glucosamine ⇌ UDP-N-acetyl-alpha-D-galactosamine in the system. UDP-N-acetylglucosamine C4-epimerase;UDP-N-acetylgalactosamine 4-epimerase;UDP-N-acetylglucosamine 4-epimerase;UDP-N-acetylglucosamine 4'-epimerase;UDP-N-acetyl-glucosamine 4-epimerase (EC 5.1.3.7), encoded by WP_005284181.1.
Subsystem: teichuronic acid biosynthesis (B. subtilis 168)

- UDP-N-acetyl-alpha-D-glucosamine ⇌ UDP-N-acetyl-alpha-D-mannosamine in the system. UDP-N-acetylglucosamine 2-epimerase;UDP-N-acetyl glucosamine 2-epimerase (EC 5.1.3.14), encoded by WP_005290157.1.
- 2 NAD+ + UDP-N-acetyl-alpha-D-mannosamine + H2O → 2 NADH + 3 H+ + UDP-N-acetyl-alpha-D-mannosaminuronate in the system. UDP-N-acetyl-D-mannosamine dehydrogenase (EC 1.1.1.336), encoded by wecC.
Subsystem: UDP-N-acetyl-alpha-D-mannosaminouronate biosynthesis

- UDP-alpha-D-glucose ⇌ UDP-alpha-D-galactose in the system. UDP-glucose 4-epimerase;UDP-galactose 4-epimerase;UDP-D-glucose/UDP-D-galactose 4-epimerase;UDP-glucose-4-epimerase (EC 5.1.3.2), encoded by WP_005284181.1 or galE.
Subsystem: UDP-alpha-D-galactose biosynthesis

- UDP-alpha-D-glucose ⇌ UDP-alpha-D-galactose in the system. UDP-glucose 4-epimerase;UDP-galactose 4-epimerase;UDP-D-glucose/UDP-D-galactose 4-epimerase;UDP-glucose-4-epimerase (EC 5.1.3.2), encoded by WP_005284181.1 or galE.
Subsystem: colanic acid building blocks biosynthesis

- UDP-alpha-D-glucose ⇌ UDP-alpha-D-galactose in the system. UDP-glucose 4-epimerase;UDP-galactose 4-epimerase;UDP-D-glucose/UDP-D-galactose 4-epimerase;UDP-glucose-4-epimerase (EC 5.1.3.2), encoded by WP_005284181.1 or galE.
Subsystem: mycolyl-arabinogalactan-peptidoglycan complex biosynthesis

- UDP-alpha-D-glucose ⇌ UDP-alpha-D-galactose in the system. UDP-glucose 4-epimerase;UDP-galactose 4-epimerase;UDP-D-glucose/UDP-D-galactose 4-epimerase;UDP-glucose-4-epimerase (EC 5.1.3.2), encoded by WP_005284181.1 or galE.
Subsystem: superpathway of UDP-glucose-derived O-antigen building blocks biosynthesis

- UDP-N-acetyl-alpha-D-glucosamine ⇌ UDP-N-acetyl-alpha-D-galactosamine in the system. UDP-N-acetylglucosamine C4-epimerase;UDP-N-acetylgalactosamine 4-epimerase;UDP-N-acetylglucosamine 4-epimerase;UDP-N-acetylglucosamine 4'-epimerase;UDP-N-acetyl-glucosamine 4-epimerase (EC 5.1.3.7), encoded by WP_005284181.1.
Subsystem: UDP-N-acetyl-D-galactosamine biosynthesis I

- UDP-alpha-D-glucuronate ⇌ UDP-alpha-D-galacturonate in the system. UDP-glucuronate 4-epimerase;UDP-D-glucuronic acid 4-epimerase (EC 5.1.3.6), encoded by WP_005284189.1.
Subsystem: L-ascorbate biosynthesis V

- UDP-alpha-D-glucuronate ⇌ UDP-alpha-D-galacturonate in the system. UDP-glucuronate 4-epimerase;UDP-D-glucuronic acid 4-epimerase (EC 5.1.3.6), encoded by WP_005284189.1.
Subsystem: UDP-alpha-D-galacturonate biosynthesis I (from UDP-D-glucuronate)

- 2-oxoglutarate + L-tyrosine ⇌ L-glutamate + 3-(4-hydroxyphenyl)pyruvate in the system. L-tyrosine transaminase;tyrosine aminotransferase;L-tyrosine:2-oxoglutarate aminotransferase (EC 2.6.1.27, 2.6.1.5, 2.6.1.57), encoded by K8O98_RS07895 or WP_005296129.1.
Subsystem: (S)-reticuline biosynthesis I

- 2-oxoglutarate + L-tyrosine ⇌ L-glutamate + 3-(4-hydroxyphenyl)pyruvate in the system. L-tyrosine transaminase;tyrosine aminotransferase;L-tyrosine:2-oxoglutarate aminotransferase (EC 2.6.1.27, 2.6.1.5, 2.6.1.57), encoded by K8O98_RS07895 or WP_005296129.1.
Subsystem: 4-hydroxybenzoate biosynthesis I (eukaryotes)

- 2-oxoglutarate + L-tyrosine ⇌ L-glutamate + 3-(4-hydroxyphenyl)pyruvate in the system. L-tyrosine transaminase;tyrosine aminotransferase;L-tyrosine:2-oxoglutarate aminotransferase (EC 2.6.1.27, 2.6.1.5, 2.6.1.57), encoded by K8O98_RS07895 or WP_005296129.1.
Subsystem: 4-hydroxyphenylpyruvate biosynthesis

- 2-oxoglutarate + L-tyrosine ⇌ L-glutamate + 3-(4-hydroxyphenyl)pyruvate in the system. L-tyrosine transaminase;tyrosine aminotransferase;L-tyrosine:2-oxoglutarate aminotransferase (EC 2.6.1.27, 2.6.1.5, 2.6.1.57), encoded by K8O98_RS07895 or WP_005296129.1.
Subsystem: L-tyrosine degradation I

- 2-oxoglutarate + L-tyrosine ⇌ L-glutamate + 3-(4-hydroxyphenyl)pyruvate in the system. L-tyrosine transaminase;tyrosine aminotransferase;L-tyrosine:2-oxoglutarate aminotransferase (EC 2.6.1.27, 2.6.1.5, 2.6.1.57), encoded by K8O98_RS07895 or WP_005296129.1.
Subsystem: L-tyrosine degradation II

- 2-oxoglutarate + L-tyrosine ⇌ L-glutamate + 3-(4-hydroxyphenyl)pyruvate in the system. L-tyrosine transaminase;tyrosine aminotransferase;L-tyrosine:2-oxoglutarate aminotransferase (EC 2.6.1.27, 2.6.1.5, 2.6.1.57), encoded by K8O98_RS07895 or WP_005296129.1.
Subsystem: L-tyrosine degradation III

- 2-oxoglutarate + L-tyrosine ⇌ L-glutamate + 3-(4-hydroxyphenyl)pyruvate in the system. L-tyrosine transaminase;tyrosine aminotransferase;L-tyrosine:2-oxoglutarate aminotransferase (EC 2.6.1.27, 2.6.1.5, 2.6.1.57), encoded by K8O98_RS07895 or WP_005296129.1.
Subsystem: L-tyrosine degradation IV (to 4-methylphenol)

- 2-oxoglutarate + L-tyrosine ⇌ L-glutamate + 3-(4-hydroxyphenyl)pyruvate in the system. L-tyrosine transaminase;tyrosine aminotransferase;L-tyrosine:2-oxoglutarate aminotransferase (EC 2.6.1.27, 2.6.1.5, 2.6.1.57), encoded by K8O98_RS07895 or WP_005296129.1.
Subsystem: L-tyrosine degradation V (Stickland reaction)

- 2-oxoglutarate + L-tyrosine ⇌ L-glutamate + 3-(4-hydroxyphenyl)pyruvate in the system. L-tyrosine transaminase;tyrosine aminotransferase;L-tyrosine:2-oxoglutarate aminotransferase (EC 2.6.1.27, 2.6.1.5, 2.6.1.57), encoded by K8O98_RS07895 or WP_005296129.1.
Subsystem: atromentin biosynthesis

- 2-oxoglutarate + L-tyrosine ⇌ L-glutamate + 3-(4-hydroxyphenyl)pyruvate in the system. L-tyrosine transaminase;tyrosine aminotransferase;L-tyrosine:2-oxoglutarate aminotransferase (EC 2.6.1.27, 2.6.1.5, 2.6.1.57), encoded by K8O98_RS07895 or WP_005296129.1.
Subsystem: rosmarinic acid biosynthesis I

- D-glyceraldehyde 3-phosphate ⇌ glycerone phosphate in the system. triose phosphate isomerase;D-glyceraldehyde-3-phosphate aldose-ketose-isomerase;triosephosphate isomerase;triose-phosphate isomerase (EC 5.3.1.1), encoded by tpiA.
Subsystem: sucrose degradation V (sucrose alpha-glucosidase)

- (S)-1-pyrroline-5-carboxylate + NADH-P-OR-NOP + 2 H+ → NAD(P)+ + L-proline in the system. pyrroline-5-carboxylate reductase;PCA reductase (EC 1.5.1.2), encoded by proC.
Subsystem: L-arginine degradation VI (arginase 2 pathway)

- (S)-1-pyrroline-5-carboxylate + NADH-P-OR-NOP + 2 H+ → NAD(P)+ + L-proline in the system. pyrroline-5-carboxylate reductase;PCA reductase (EC 1.5.1.2), encoded by proC.
Subsystem: L-ornithine degradation II (Stickland reaction)

- (S)-1-pyrroline-5-carboxylate + NADH-P-OR-NOP + 2 H+ → NAD(P)+ + L-proline in the system. pyrroline-5-carboxylate reductase;PCA reductase (EC 1.5.1.2), encoded by proC.
- carbamoyl phosphate + L-ornithine ⇌ L-citrulline + H+ + phosphate in the system. L-ornithine carbamoyltransferase;ornithine carbamoyltransferase, catabolic (EC 2.1.3.3), encoded by WP_005289883.1.
Subsystem: L-proline biosynthesis II (from arginine)

- 4-amino-2-methyl-5-(phosphooxymethyl)pyrimidine + ATP → ADP + 4-amino-2-methyl-5-(diphosphooxymethyl)pyrimidine in the system. 4-amino-2-methyl-5-phosphomethylpyrimidine kinase;HMP-P kinase;4-amino-2-methyl-5-hydroxymethylpyrimidine phosphate kinase;hydroxymethylpyrimidine phosphate (HMP-P) kinase (EC 2.7.4.7), encoded by thiD.
Subsystem: 4-amino-2-methyl-5-diphosphomethylpyrimidine biosynthesis

- ATP + 4-amino-2-methyl-5-pyrimidinemethanol → ADP + 4-amino-2-methyl-5-(phosphooxymethyl)pyrimidine + H+ in the system. HMP kinase;4-amino-2-methyl-5-hydroxymethylpyrimidine kinase;hydroxymethylpyrimidine (HMP) kinase (EC 2.7.1.49), encoded by thiD.
- 4-amino-2-methyl-5-(phosphooxymethyl)pyrimidine + ATP → ADP + 4-amino-2-methyl-5-(diphosphooxymethyl)pyrimidine in the system. 4-amino-2-methyl-5-phosphomethylpyrimidine kinase;HMP-P kinase;4-amino-2-methyl-5-hydroxymethylpyrimidine phosphate kinase;hydroxymethylpyrimidine phosphate (HMP-P) kinase (EC 2.7.4.7), encoded by thiD.
Subsystem: hydroxymethylpyrimidine salvage

- NADH + NADP+ → NAD+ + NADPH in the system. NAD(P) transhydrogenase;pyridine nucleotide transhydrogenase (EC 7.1.1.1), encoded by pntB or WP_005293718.1.
- ATP + NAD+ → ADP + NADP+ + H+ in the system. NAD kinase;NAD(+) kinase (EC 2.7.1.23), encoded by nadK.
Subsystem: NAD phosphorylation and transhydrogenation

- 2-oxoglutarate + 3-phospho-L-serine ⇌ 3-phosphooxypyruvate + L-glutamate in the system. phosphoserine transaminase;phosphoserine aminotransferase;3-phosphoserine aminotransferase (EC 2.6.1.52), encoded by WP_005287530.1.
- 3-phospho-D-glycerate + NAD+ ⇌ 3-phosphooxypyruvate + NADH + H+ in the system. D-3-phosphoglycerate dehydrogenase (EC 1.1.1.95), encoded by WP_005282132.1.
Subsystem: L-cysteine biosynthesis IX (Trichomonas vaginalis)

- ATP + ribose-5-phosphate ⇌ AMP + H+ + 5-phospho-alpha-D-ribose 1-diphosphate in the system. ribose-phosphate pyrophosphokinase;ribose-phosphate diphosphokinase (EC 2.7.6.1), encoded by prs.
Subsystem: PRPP biosynthesis

- L-threonine → acetaldehyde + glycine in the system. L-threonine aldolase (EC 4.1.2.48, 4.1.2.5), encoded by ltaE.
Subsystem: glycine biosynthesis IV

- NAD+ + L-threonine → L-2-amino-3-oxobutanoate + NADH + H+ in the system. threonine dehydrogenase;L-threonine dehydrogenase (EC 1.1.1.103), encoded by WP_005283010.1.
Subsystem: L-threonine degradation III (to methylglyoxal)

- NAD+ + L-threonine → L-2-amino-3-oxobutanoate + NADH + H+ in the system. threonine dehydrogenase;L-threonine dehydrogenase (EC 1.1.1.103), encoded by WP_005283010.1.
Subsystem: aminopropanol phosphate biosynthesis II

- L-threonine → 2-oxobutanoate + ammonium in the system. L-threonine ammonia-lyase;threonine deaminase;threonine dehydratase;L-threonine deaminase (EC 4.3.1.19), encoded by tdcB or WP_005290124.1.
Subsystem: L-threonine degradation V

- ATP + propanoate ⇌ ADP + propanoyl phosphate in the system. propionate kinase (EC 2.7.2.15), encoded by ackA or WP_005296700.1.
Subsystem: (S)-propane-1,2-diol degradation

- hydrogen cyanide + thiosulfate → thiocyanate + 2 H+ + sulfite in the system. thiosulfate sulfurtransferase;thiosulfate-sulfurtransferase;thiosulfite-cleaving enzyme (EC 2.8.1.1), encoded by WP_005283011.1 or WP_005288655.1 or WP_005293477.1 or WP_128114602.1.
Subsystem: thiosulfate disproportionation IV (rhodanese)

- Saturated-Fatty-Acyl-CoA + H2O → CoA + CPD66-39 + H+ in the system. acyl-CoA thioesterase (EC 3.1.2.2), encoded by WP_005295181.1.
Subsystem: acyl-CoA hydrolysis

- ATP + thiamine → ADP + H+ + thiamine phosphate in the system. thiamine kinase (EC 2.7.1.89), encoded by WP_005285472.1.
- ATP + thiamine phosphate → ADP + thiamine diphosphate in the system. thiamine-monophosphate kinase;thiamine monophosphate kinase (EC 2.7.4.16), encoded by WP_005283415.1.
Subsystem: thiamine salvage I

- 4-amino-2-methyl-5-(diphosphooxymethyl)pyrimidine + H+ + 4-methyl-5-(2-phosphooxyethyl)thiazole → diphosphate + thiamine phosphate in the system. TMP diphosphorylase;thiamine-phosphate diphosphorylase;thiamine monophosphate pyrophosphorylase;thiamine phosphate synthase (EC 2.5.1.3), encoded by thiE.
Subsystem: thiamine diphosphate biosynthesis IV (eukaryotes)

- ATP + thiamine phosphate → ADP + thiamine diphosphate in the system. thiamine-monophosphate kinase;thiamine monophosphate kinase (EC 2.7.4.16), encoded by WP_005283415.1.
Subsystem: thiamine diphosphate biosynthesis II (Bacillus)

- NAD+ + prephenate → CO2 + NADH + 3-(4-hydroxyphenyl)pyruvate in the system. prephenate dehydrogenase (EC 1.3.1.12), encoded by WP_005281861.1.
Subsystem: 3-dimethylallyl-4-hydroxybenzoate biosynthesis

- prephenate + H+ ⇌ CO2 + 3-phenyl-2-oxopropanoate + H2O in the system. prephenate dehydratase (EC 4.2.1.51), encoded by WP_005281858.1.
Subsystem: L-phenylalanine biosynthesis III (cytosolic, plants)

- ATP + D-tagatofuranose 6-phosphate → ADP + H+ + D-tagatofuranose 1,6-bisphosphate in the system. 6-phosphotagatose kinase;D-tagatose-6-phosphate kinase (EC 2.7.1.144), encoded by pfkA.
- D-tagatofuranose 1,6-bisphosphate → glycerone phosphate + D-glyceraldehyde 3-phosphate in the system. tagatose-1,6-bisphosphate aldolase;D-tagatose-1,6-bisphosphate aldolase;D-tagatose-1,6-diphosphate aldolase (EC 4.1.2.40), encoded by WP_005282786.1 or K8O98_RS13880 or WP_005288761.1.
Subsystem: galactitol degradation

- ATP + D-tagatofuranose 6-phosphate → ADP + H+ + D-tagatofuranose 1,6-bisphosphate in the system. 6-phosphotagatose kinase;D-tagatose-6-phosphate kinase (EC 2.7.1.144), encoded by pfkA.
- D-tagatofuranose 1,6-bisphosphate → glycerone phosphate + D-glyceraldehyde 3-phosphate in the system. tagatose-1,6-bisphosphate aldolase;D-tagatose-1,6-bisphosphate aldolase;D-tagatose-1,6-diphosphate aldolase (EC 4.1.2.40), encoded by WP_005282786.1 or K8O98_RS13880 or WP_005288761.1.
Subsystem: lactose and galactose degradation I

- 2 H+ + 2 superoxide → hydrogen peroxide + oxygen in the system. superoxide dismutase (EC 1.15.1.1), encoded by WP_005280871.1 or sodB.
Subsystem: ethylene biosynthesis III (microbes)

- alpha-D-glucopyranose 1-phosphate ⇌ D-glucose-6-phosphate in the system. phosphoglucomutase;alpha-phosphoglucomutase (EC 5.4.2.2), encoded by WP_005289001.1.
- D-glucose-6-phosphate ⇌ beta-D-fructofuranose 6-phosphate in the system. phosphohexose isomerase;phosphoglucose isomerase;glucose-6-phosphate isomerase;Glucose-6-phosphate isomerase;glucose 6-phosphate isomerase (EC 5.3.1.9), encoded by pgi.
Subsystem: chitin biosynthesis

- alpha-D-glucopyranose 1-phosphate ⇌ D-glucose-6-phosphate in the system. phosphoglucomutase;alpha-phosphoglucomutase (EC 5.4.2.2), encoded by WP_005289001.1.
Subsystem: glycogen biosynthesis III (from alpha-maltose 1-phosphate)

- alpha-D-glucopyranose 1-phosphate ⇌ D-glucose-6-phosphate in the system. phosphoglucomutase;alpha-phosphoglucomutase (EC 5.4.2.2), encoded by WP_005289001.1.
Subsystem: glycogen degradation II

- alpha-D-glucopyranose 1-phosphate ⇌ D-glucose-6-phosphate in the system. phosphoglucomutase;alpha-phosphoglucomutase (EC 5.4.2.2), encoded by WP_005289001.1.
Subsystem: starch degradation III

- alpha-D-glucopyranose 1-phosphate ⇌ D-glucose-6-phosphate in the system. phosphoglucomutase;alpha-phosphoglucomutase (EC 5.4.2.2), encoded by WP_005289001.1.
Subsystem: starch degradation V

- alpha-D-glucopyranose 1-phosphate ⇌ D-glucose-6-phosphate in the system. phosphoglucomutase;alpha-phosphoglucomutase (EC 5.4.2.2), encoded by WP_005289001.1.
Subsystem: streptomycin biosynthesis

- NADP+ + succinate semialdehyde + H2O → NADPH + 2 H+ + succinate in the system. NADP+-dependent succinate-semialdehyde dehydrogenase;succinate semialdehyde dehydrogenase;succinate-semialdehyde dehydrogenase (NADP+) (EC 1.2.1.79), encoded by gabD.
Subsystem: 4-aminobutanoate degradation II

- NADP+ + succinate semialdehyde + H2O → NADPH + 2 H+ + succinate in the system. NADP+-dependent succinate-semialdehyde dehydrogenase;succinate semialdehyde dehydrogenase;succinate-semialdehyde dehydrogenase (NADP+) (EC 1.2.1.79), encoded by gabD.
Subsystem: nicotine degradation II (pyrrolidine pathway)

- CDP-DAG + L-serine ⇌ CMP + 1,2-diacyl-sn-glycero-3-phospho-L-serine + H+ in the system. phosphatidylserine synthase;CDP-diacylglycerol:L-serine O-phophatidyltransferase (EC 2.7.8.8), encoded by WP_005294785.1.
Subsystem: phosphatidylethanolamine biosynthesis I

- CDP-DAG + L-serine ⇌ CMP + 1,2-diacyl-sn-glycero-3-phospho-L-serine + H+ in the system. phosphatidylserine synthase;CDP-diacylglycerol:L-serine O-phophatidyltransferase (EC 2.7.8.8), encoded by WP_005294785.1.
Subsystem: superpathway of phospholipid biosynthesis II (plants)

- CDP-DAG + sn-glycerol 3-phosphate → CMP + 1-(3-sn-phosphatidyl)-sn-glycerol 3-phosphate + H+ in the system. CDP-diacylglycerol glycerol-3-phosphate 3-phosphatidyltransferase;phosphatidylglycerophosphate synthase;CDP-diacylglycerol--glycerol-3-phosphate 3-phosphatidyltransferase;phosphatidylglycerolphosphate synthase (EC 2.7.8.5), encoded by pgsA.
- 1-(3-sn-phosphatidyl)-sn-glycerol 3-phosphate + H2O → L-1-PHOSPHATIDYL-GLYCEROL + phosphate in the system. phosphatidylglycerophosphatase;phosphatidylglycerolphosphate phosphatase (EC 3.1.3.27), encoded by WP_005283006.1 or pgpA.
Subsystem: cardiolipin biosynthesis II

- CDP-DAG + sn-glycerol 3-phosphate → CMP + 1-(3-sn-phosphatidyl)-sn-glycerol 3-phosphate + H+ in the system. CDP-diacylglycerol glycerol-3-phosphate 3-phosphatidyltransferase;phosphatidylglycerophosphate synthase;CDP-diacylglycerol--glycerol-3-phosphate 3-phosphatidyltransferase;phosphatidylglycerolphosphate synthase (EC 2.7.8.5), encoded by pgsA.
- 1-(3-sn-phosphatidyl)-sn-glycerol 3-phosphate + H2O → L-1-PHOSPHATIDYL-GLYCEROL + phosphate in the system. phosphatidylglycerophosphatase;phosphatidylglycerolphosphate phosphatase (EC 3.1.3.27), encoded by WP_005283006.1 or pgpA.
Subsystem: cardiolipin biosynthesis III

- CDP-DAG + sn-glycerol 3-phosphate → CMP + 1-(3-sn-phosphatidyl)-sn-glycerol 3-phosphate + H+ in the system. CDP-diacylglycerol glycerol-3-phosphate 3-phosphatidyltransferase;phosphatidylglycerophosphate synthase;CDP-diacylglycerol--glycerol-3-phosphate 3-phosphatidyltransferase;phosphatidylglycerolphosphate synthase (EC 2.7.8.5), encoded by pgsA.
- 1-(3-sn-phosphatidyl)-sn-glycerol 3-phosphate + H2O → L-1-PHOSPHATIDYL-GLYCEROL + phosphate in the system. phosphatidylglycerophosphatase;phosphatidylglycerolphosphate phosphatase (EC 3.1.3.27), encoded by WP_005283006.1 or pgpA.
Subsystem: phosphatidylglycerol biosynthesis I (plastidic)

- CDP-DAG + sn-glycerol 3-phosphate → CMP + 1-(3-sn-phosphatidyl)-sn-glycerol 3-phosphate + H+ in the system. CDP-diacylglycerol glycerol-3-phosphate 3-phosphatidyltransferase;phosphatidylglycerophosphate synthase;CDP-diacylglycerol--glycerol-3-phosphate 3-phosphatidyltransferase;phosphatidylglycerolphosphate synthase (EC 2.7.8.5), encoded by pgsA.
- 1-(3-sn-phosphatidyl)-sn-glycerol 3-phosphate + H2O → L-1-PHOSPHATIDYL-GLYCEROL + phosphate in the system. phosphatidylglycerophosphatase;phosphatidylglycerolphosphate phosphatase (EC 3.1.3.27), encoded by WP_005283006.1 or pgpA.
Subsystem: phosphatidylglycerol biosynthesis II (non-plastidic)

- UDP-N-acetyl-alpha-D-muramoyl-L-alanyl-gamma-D-glutamyl-meso-2,6-diaminopimeloyl-D-alanyl-D-alanine + di-trans,octa-cis-undecaprenyl phosphate → undecaprenyldiphospho-N-acetylmuramoyl-L-alanyl-gamma-D-glutamyl-meso-2,6-diaminopimeloyl-D-alanyl-D-alanine + UMP in the system. phospho-N-acetylmuramoyl-pentapeptide-transferase (EC 2.7.8.13), encoded by mraY.
- undecaprenyldiphospho-N-acetylmuramoyl-L-alanyl-gamma-D-glutamyl-meso-2,6-diaminopimeloyl-D-alanyl-D-alanine + UDP-N-acetyl-alpha-D-glucosamine ⇌ ditrans,octacis-undecaprenyldiphospho-[(N-acetyl-beta-D-glucosaminyl)-(1,4)-]-N-acetyl-alpha-D-muramoyl-L-alanyl-gamma-D-glutamyl-meso-2,6-diaminopimeloyl-D-alanyl-D-alanine + H+ + UDP in the system. N-acetylglucosaminyl transferase (EC 2.4.1.227), encoded by murG.
Subsystem: peptidoglycan biosynthesis I (meso-diaminopimelate containing)

- ATP + CoA + succinate ⇌ ADP + phosphate + succinyl-CoA in the system. succinyl-CoA synthetase (ADP-forming);succinate-CoA ligase;Succinyl-CoA ligase;succinyl-CoA ligase (EC 6.2.1.5), encoded by sucD.
Subsystem: pyruvate fermentation to acetate VI

- D-glucose-6-phosphate ⇌ beta-D-fructofuranose 6-phosphate in the system. phosphohexose isomerase;phosphoglucose isomerase;glucose-6-phosphate isomerase;Glucose-6-phosphate isomerase;glucose 6-phosphate isomerase (EC 5.3.1.9), encoded by pgi.
- D-mannose-6-phosphate ⇌ beta-D-fructofuranose 6-phosphate in the system. phosphomannose isomerase;mannose-6-phosphate isomerase (EC 5.3.1.8), encoded by manA.
Subsystem: 1,5-anhydrofructose degradation

- D-glucose-6-phosphate ⇌ beta-D-fructofuranose 6-phosphate in the system. phosphohexose isomerase;phosphoglucose isomerase;glucose-6-phosphate isomerase;Glucose-6-phosphate isomerase;glucose 6-phosphate isomerase (EC 5.3.1.9), encoded by pgi.
- D-sorbitol 6-phosphate + H2O → phosphate + D-sorbitol in the system. sorbitol-6-phosphatase;sorbitol-6-phosphate phosphatase (EC 3.1.3.50), encoded by hxpB or K8O98_RS13440.
Subsystem: D-sorbitol biosynthesis I

- D-glucose-6-phosphate ⇌ beta-D-fructofuranose 6-phosphate in the system. phosphohexose isomerase;phosphoglucose isomerase;glucose-6-phosphate isomerase;Glucose-6-phosphate isomerase;glucose 6-phosphate isomerase (EC 5.3.1.9), encoded by pgi.
- D-mannose-6-phosphate ⇌ beta-D-fructofuranose 6-phosphate in the system. phosphomannose isomerase;mannose-6-phosphate isomerase (EC 5.3.1.8), encoded by manA.
Subsystem: GDP-mannose biosynthesis

- D-glucose-6-phosphate ⇌ beta-D-fructofuranose 6-phosphate in the system. phosphohexose isomerase;phosphoglucose isomerase;glucose-6-phosphate isomerase;Glucose-6-phosphate isomerase;glucose 6-phosphate isomerase (EC 5.3.1.9), encoded by pgi.
Subsystem: sucrose biosynthesis III

- ATP + (R)-pantothenate → (R)-4'-phosphopantothenate + ADP + H+ in the system. pantothenate kinase (EC 2.7.1.33), encoded by coaA.
Subsystem: phosphopantothenate biosynthesis II

- ATP + (R)-pantothenate → (R)-4'-phosphopantothenate + ADP + H+ in the system. pantothenate kinase (EC 2.7.1.33), encoded by coaA.
Subsystem: superpathway of coenzyme A biosynthesis III (mammals)

- acetyl-CoA + L-serine → O-acetyl-L-serine + CoA in the system. serine acetyltransferase;serine O-acetyltransferase (EC 2.3.1.30), encoded by cysE.
Subsystem: D-cycloserine biosynthesis

- acetyl-CoA + L-serine → O-acetyl-L-serine + CoA in the system. serine acetyltransferase;serine O-acetyltransferase (EC 2.3.1.30), encoded by cysE.
Subsystem: seleno-amino acid biosynthesis (plants)

- L-ornithine + H+ → CO2 + putrescine in the system. ornithine decarboxylase (EC 4.1.1.17), encoded by WP_128114536.1 or WP_128114581.1.
Subsystem: putrescine biosynthesis III

- L-ornithine + H+ → CO2 + putrescine in the system. ornithine decarboxylase (EC 4.1.1.17), encoded by WP_128114536.1 or WP_128114581.1.
Subsystem: superpathway of ornithine degradation

- glycerone phosphate + D-erythrose 4-phosphate ⇌ D-sedoheptulose 1,7-bisphosphate in the system. sedoheptulose-1,7-bisphosphate aldolase;sedoheptulose bisphosphate aldolase, encoded by fbaA.
Subsystem: sedoheptulose bisphosphate bypass

- ATP + L-methionine + H2O → diphosphate + phosphate + S-Adenosyl-L-methionine in the system. methionine adenosyltransferase;S-adenosylmethionine synthetase;S-adenosylmethionine synthase (EC 2.5.1.6), encoded by metK.
Subsystem: 2'-deoxymugineic acid phytosiderophore biosynthesis

- ATP + L-methionine + H2O → diphosphate + phosphate + S-Adenosyl-L-methionine in the system. methionine adenosyltransferase;S-adenosylmethionine synthetase;S-adenosylmethionine synthase (EC 2.5.1.6), encoded by metK.
Subsystem: L-methionine degradation I (to L-homocysteine)

- ATP + L-methionine + H2O → diphosphate + phosphate + S-Adenosyl-L-methionine in the system. methionine adenosyltransferase;S-adenosylmethionine synthetase;S-adenosylmethionine synthase (EC 2.5.1.6), encoded by metK.
Subsystem: S-adenosyl-L-methionine biosynthesis

- ATP + L-methionine + H2O → diphosphate + phosphate + S-Adenosyl-L-methionine in the system. methionine adenosyltransferase;S-adenosylmethionine synthetase;S-adenosylmethionine synthase (EC 2.5.1.6), encoded by metK.
Subsystem: S-adenosyl-L-methionine cycle II

- ATP + L-methionine + H2O → diphosphate + phosphate + S-Adenosyl-L-methionine in the system. methionine adenosyltransferase;S-adenosylmethionine synthetase;S-adenosylmethionine synthase (EC 2.5.1.6), encoded by metK.
Subsystem: ethylene biosynthesis I (plants)

- beta-nicotinamide D-ribonucleotide + H2O → ammonium + beta-nicotinate D-ribonucleotide in the system. NMN amidohydrolase (EC 3.5.1.42), encoded by WP_005281923.1.
- ATP + beta-nicotinate D-ribonucleotide + H+ → nicotinate adenine dinucleotide + diphosphate in the system. nicotinate mononucleotide adenylyltransferase;nicotinate-mononucleotide adenylyltransferase;nicotinamide mononucleotide adenylyltransferase;nicotinate nucleotide adenylyltransferase (EC 2.7.7.18), encoded by nadD.
Subsystem: NAD salvage pathway II (PNC IV cycle)

- nicotinamide + H2O → ammonium + nicotinate in the system. nicotinamidase;nicotinamide amidase (EC 3.5.1.19), encoded by WP_005285099.1.
Subsystem: aldoxime degradation

- ATP + beta-nicotinate D-ribonucleotide + H+ → nicotinate adenine dinucleotide + diphosphate in the system. nicotinate mononucleotide adenylyltransferase;nicotinate-mononucleotide adenylyltransferase;nicotinamide mononucleotide adenylyltransferase;nicotinate nucleotide adenylyltransferase (EC 2.7.7.18), encoded by nadD.
Subsystem: NAD biosynthesis from 2-amino-3-carboxymuconate semialdehyde

- ATP + beta-nicotinate D-ribonucleotide + H+ → nicotinate adenine dinucleotide + diphosphate in the system. nicotinate mononucleotide adenylyltransferase;nicotinate-mononucleotide adenylyltransferase;nicotinamide mononucleotide adenylyltransferase;nicotinate nucleotide adenylyltransferase (EC 2.7.7.18), encoded by nadD.
Subsystem: NAD de novo biosynthesis I (from aspartate)

- ATP + N-Acetyl-D-mannosamine → ADP + N-acetyl-D-mannosamine 6-phosphate + H+ in the system. N-acetylmannosamine kinase (EC 2.7.1.60), encoded by WP_005281745.1 or WP_005286809.1.
Subsystem: CMP-N-acetylneuraminate biosynthesis I (eukaryotes)

- ATP + N-Acetyl-D-glucosamine → ADP + N-Acetyl-D-glucosamine 6-phosphate + H+ in the system. N-acetylglucosamine kinase;N-acetyl-D-glucosamine kinase (EC 2.7.1.59), encoded by WP_005293890.1.
Subsystem: N-acetylglucosamine degradation II

- S-methyl-5'-thioadenosine + H2O → adenine + 5-(methylsulfanyl)-alpha-D-ribose in the system. 5'-methylthioadenosine nucleosidase;MTA nucleosidase (EC 3.2.2.16), encoded by mtnN.
Subsystem: S-methyl-5'-thioadenosine degradation I

- S-methyl-5'-thioadenosine + H2O → adenine + 5-(methylsulfanyl)-alpha-D-ribose in the system. 5'-methylthioadenosine nucleosidase;MTA nucleosidase (EC 3.2.2.16), encoded by mtnN.
Subsystem: S-methyl-5'-thioadenosine degradation IV

- 5-10-METHENYL-THF-GLU-N + H2O ⇌ FORMYL-THF-GLU-N + H+ in the system. methenyl tetrahydrofolate cyclohydrolase;methenyltetrahydrofolate cyclohydrolase;5,10-methenyltetrahydrofolate 5-hydrolase (decyclizing);5,10-methenyl-tetrahydropteroyl-[gamma-Glu] 5-hydrolase (decyclizing) (EC 3.5.4.9), encoded by K8O98_RS10265 or folD.
Subsystem: L-histidine degradation III

- 4-deoxy-L-threo-hex-4-enopyranosiduronate-alpha-L-rhamnopyranose 3-sulfate + H2O → 4-deoxy-L-threo-hex-4-enopyranuronate + Rha3S in the system. oligo-ulvan beta-glucuronyl hydrolase, encoded by K8O98_RS13900. PMID 24407291.
Subsystem: ulvan degradation

- D-mannose-6-phosphate ⇌ beta-D-fructofuranose 6-phosphate in the system. phosphomannose isomerase;mannose-6-phosphate isomerase (EC 5.3.1.8), encoded by manA.
Subsystem: D-mannose degradation

- D-mannose-6-phosphate ⇌ beta-D-fructofuranose 6-phosphate in the system. phosphomannose isomerase;mannose-6-phosphate isomerase (EC 5.3.1.8), encoded by manA.
Subsystem: L-ascorbate biosynthesis I (L-galactose pathway)

- D-mannose-6-phosphate ⇌ beta-D-fructofuranose 6-phosphate in the system. phosphomannose isomerase;mannose-6-phosphate isomerase (EC 5.3.1.8), encoded by manA.
Subsystem: beta-(1,4)-mannan degradation

- D-mannose-6-phosphate ⇌ beta-D-fructofuranose 6-phosphate in the system. phosphomannose isomerase;mannose-6-phosphate isomerase (EC 5.3.1.8), encoded by manA.
Subsystem: beta-1,4-D-mannosyl-N-acetyl-D-glucosamine degradation

- D-mannose-6-phosphate ⇌ beta-D-fructofuranose 6-phosphate in the system. phosphomannose isomerase;mannose-6-phosphate isomerase (EC 5.3.1.8), encoded by manA.
- D-mannitol 1-phosphate + H2O → D-mannitol + phosphate in the system. mannitol-1-phosphatase;mannose-1-phosphate phosphatase (EC 3.1.3.22), encoded by hxpB or K8O98_RS13440.
Subsystem: mannitol biosynthesis

- D-mannose-6-phosphate ⇌ beta-D-fructofuranose 6-phosphate in the system. phosphomannose isomerase;mannose-6-phosphate isomerase (EC 5.3.1.8), encoded by manA.
Subsystem: mannitol degradation II

- molybdopterin + MoO2-molybdopterin cofactor + H+ → bis(molybdenum cofactor) + H2O in the system. bis(molybdenum cofactor) synthase, encoded by mobA. PMID 24003231.
- bis(molybdenum cofactor) + 2 GTP + 2 H+ → bis(guanylyl molybdopterin) cofactor + 2 diphosphate in the system. bis(molybdenum cofactor) guanylyltransferase (EC 2.7.7.77), encoded by mobA. PMID 24003231.
Subsystem: bis(guanylyl molybdenum cofactor) biosynthesis

- L-lysine + H+ → cadaverine + CO2 in the system. lysine decarboxylase;L-lysine decarboxylase (EC 4.1.1.18), encoded by K8O98_RS03395 or K8O98_RS05705 or WP_005290021.1.
Subsystem: L-lysine degradation I

- L-lysine + H+ → cadaverine + CO2 in the system. lysine decarboxylase;L-lysine decarboxylase (EC 4.1.1.18), encoded by K8O98_RS03395 or K8O98_RS05705 or WP_005290021.1.
Subsystem: L-lysine degradation X

- L-lysine + H+ → cadaverine + CO2 in the system. lysine decarboxylase;L-lysine decarboxylase (EC 4.1.1.18), encoded by K8O98_RS03395 or K8O98_RS05705 or WP_005290021.1.
Subsystem: aminopropylcadaverine biosynthesis

- L-lysine + H+ → cadaverine + CO2 in the system. lysine decarboxylase;L-lysine decarboxylase (EC 4.1.1.18), encoded by K8O98_RS03395 or K8O98_RS05705 or WP_005290021.1.
Subsystem: bisucaberin biosynthesis

- L-lysine + H+ → cadaverine + CO2 in the system. lysine decarboxylase;L-lysine decarboxylase (EC 4.1.1.18), encoded by K8O98_RS03395 or K8O98_RS05705 or WP_005290021.1.
Subsystem: desferrioxamine B biosynthesis

- L-lysine + H+ → cadaverine + CO2 in the system. lysine decarboxylase;L-lysine decarboxylase (EC 4.1.1.18), encoded by K8O98_RS03395 or K8O98_RS05705 or WP_005290021.1.
Subsystem: desferrioxamine E biosynthesis

- L-lysine + H+ → cadaverine + CO2 in the system. lysine decarboxylase;L-lysine decarboxylase (EC 4.1.1.18), encoded by K8O98_RS03395 or K8O98_RS05705 or WP_005290021.1.
Subsystem: lupanine biosynthesis

- 4alpha-carboxy-4beta-methyl-5alpha-cholesta-8,24-dien-3beta-ol + NAD(P)+ → CO2 + 3-dehydro-4-methylzymosterol + NADH-P-OR-NOP in the system. 3beta-hydroxysteroid dehydrogenase/C4-decarboxylase;4alpha-carboxy-4beta-methyl-5alpha-cholesta-8,24-dien-3beta-ol 3-dehydrogenase (decarboxylating);3beta-hydroxysteroid dehydrogenase / C4-decarboxylase;4alpha-carboxy-4beta-methyl-5alpha-cholesta-8,24-dien-3beta-ol:NAD(P)+ 3-oxidoreductase (decarboxylating) (EC 1.1.1.170), encoded by K8O98_RS12685. PMID 12119386.
Subsystem: cholesterol biosynthesis I

- 4alpha-carboxy-4beta-methyl-5alpha-cholesta-8,24-dien-3beta-ol + NAD(P)+ → CO2 + 3-dehydro-4-methylzymosterol + NADH-P-OR-NOP in the system. 3beta-hydroxysteroid dehydrogenase/C4-decarboxylase;4alpha-carboxy-4beta-methyl-5alpha-cholesta-8,24-dien-3beta-ol 3-dehydrogenase (decarboxylating);3beta-hydroxysteroid dehydrogenase / C4-decarboxylase;4alpha-carboxy-4beta-methyl-5alpha-cholesta-8,24-dien-3beta-ol:NAD(P)+ 3-oxidoreductase (decarboxylating) (EC 1.1.1.170), encoded by K8O98_RS12685. PMID 12119386.
Subsystem: cholesterol biosynthesis III (via desmosterol)

- 4alpha-carboxy-4beta-methyl-5alpha-cholesta-8,24-dien-3beta-ol + NAD(P)+ → CO2 + 3-dehydro-4-methylzymosterol + NADH-P-OR-NOP in the system. 3beta-hydroxysteroid dehydrogenase/C4-decarboxylase;4alpha-carboxy-4beta-methyl-5alpha-cholesta-8,24-dien-3beta-ol 3-dehydrogenase (decarboxylating);3beta-hydroxysteroid dehydrogenase / C4-decarboxylase;4alpha-carboxy-4beta-methyl-5alpha-cholesta-8,24-dien-3beta-ol:NAD(P)+ 3-oxidoreductase (decarboxylating) (EC 1.1.1.170), encoded by K8O98_RS12685. PMID 12119386.
Subsystem: zymosterol biosynthesis